One subsystem of nies144 (asaldivar93/haematococcus_lacustris), a genome-scale metabolic model of an organism or community that the file does not name: 20 reactions and 3 genes.

- alpha-Carotene [chloroplast] <=> alpha-Carotene [thylakoid]. alpha-carotene transport, no gene assigned. MetaNetX MNXR95214.
- beta-Carotene [thylakoid] <=> beta-Carotene [chloroplast]. beta carotene transport (Thylakoid Lumen), no gene assigned. MetaNetX MNXR96450.
- Chlorophyll a [chloroplast] <=> Chlorophyll a [thylakoid]. chlorophyll a transport, lumen, no gene assigned. MetaNetX MNXR96677.
- Chlorophyllide b [chloroplast] <=> Chlorophyllide b [thylakoid]. chlorophyllide b transport, lumen, no gene assigned. MetaNetX MNXR96684.
- gamma-Carotene [chloroplast] <=> gamma-Carotene [thylakoid]. gamma-carotene transport, no gene assigned. MetaNetX MNXR100062.
- Geranylgeranyl diphosphate [chloroplast] <=> Geranylgeranyl diphosphate [thylakoid]. Geranylgeranyl diphosphate transport via diffusion, thylakoid lumen, no gene assigned. MetaNetX MNXR100112.
- Oxidized glutathione [chloroplast] <=> Oxidized glutathione [thylakoid]. oxidized glutathione transport via diffusion, lumen, no gene assigned. MetaNetX MNXR100443.
- Reduced glutathione [chloroplast] <=> Reduced glutathione [thylakoid]. reduced glutathione transport via diffusion, lumen, no gene assigned. MetaNetX MNXR100449.
- H2O [thylakoid] <=> H2O [chloroplast]. H2O transport by passive diffusion, Thylakoid Lumen, encoded by GFH21904.1 or GFH21904.1 or GFH21904.1 or GFH21904.1. Rhea 29667; MetaNetX MNXR98641.
- H+ [chloroplast] <=> H+ [thylakoid]. proton transport via diffusion, thylakoid lumen, no gene assigned. Rhea 34979; MetaNetX MNXR100765.
- Magnesium [chloroplast] <=> Magnesium [thylakoid]. Divalent cation (Mg2+) transport system, thylakoid, no gene assigned. Rhea 29827; MetaNetX MNXR101507.
- NADPH [chloroplast] <=> NADPH [thylakoid]. NADPH transport  by free diffusion, Thylakoid Lumen, no gene assigned. MetaNetX MNXR101894.
- NADP+ [chloroplast] <=> NADP+ [thylakoid]. NADP transport  by free diffusion, Thylakoid Lumen, no gene assigned. MetaNetX MNXR101896.
- O2 [chloroplast] <=> O2 [thylakoid]. O2 transport (diffusion), Thylakoid Lumen, no gene assigned. MetaNetX MNXR102090.
- Phytyl diphosphate [chloroplast] <=> Phytyl diphosphate [thylakoid]. Isopentenyl diphosphate transport via diffusion, thylakoid lumen, no gene assigned. MetaNetX MNXR102434.
- Diphosphate [chloroplast] <=> Diphosphate [thylakoid]. Diphosphate transport via diffusion, thylakoid lumen, no gene assigned. MetaNetX MNXR103112.
- Violaxanthin [cytoplasm] => Violaxanthin [chloroplast]. violaxanthin transport, chloroplast, no gene assigned.
- Violaxanthin [chloroplast] => Violaxanthin [thylakoid]. violaxanthin transport, thylakoid lumen, no gene assigned.
- ATP [chloroplast] + Chlorophyllide a [thylakoid] + H2O [chloroplast] => ADP [chloroplast] + Chlorophyllide a [chloroplast] + H+ [chloroplast] + Phosphate [chloroplast]. chlorophyllide a transport via ABC system, thylakoid lumen, encoded by GFH26596.1 or GFH12907.1. MetaNetX MNXR96680.
- ATP [chloroplast] + Chlorophyllide a [chloroplast] + H2O [chloroplast] => ADP [chloroplast] + Chlorophyllide a [thylakoid] + H+ [chloroplast] + Phosphate [chloroplast]. chlorophyllide a transport via ABC system, thylakoid lumen, encoded by GFH26596.1 or GFH12907.1. MetaNetX MNXR96681.

Genes: GFH26596.1, GFH12907.1, GFH21904.1

Subsystem: G_Transport, thylakoid lumen